Path2Models BMID000000140621: Histidine metabolism
Organism: Azorhizobium caulinodans (strain ATCC 43989 / DSM 5975 / ORS 571)
20 reactions and 31 genes.
The model assigns no subsystems; reactions are grouped by the KEGG pathway of their KEGG reaction, so a group may be only a fragment of its pathway. Arrows are two-way because the pipeline did not curate directions.

1. N-Methylhistamine:oxygen oxidoreductase (deaminating) (copper-containing), EC 1.4.3.4
   H2O + N(tele)-methylhistaminium + dioxygen <=> NH4(+) + hydrogen peroxide + 1-methylimidazole-4-acetaldehyde  (intracellular)
   Genes: AZC_3405 or AZC_4484
   KEGG R04674

2. N-Formimino-L-glutamate iminohydrolase, EC 3.5.3.13
   H2O + N-formimidoyl-L-glutamate(1-) <=> N-formyl-L-glutamate(2-) + NH4(+)  (intracellular)
   KEGG R02286

3. N-Formyl-L-glutamate amidohydrolase, EC 3.5.1.68
   formate + L-glutamate <=> N-formyl-L-glutamate(2-) + H2O  (intracellular)
   Genes: MetaCyc_GJF3_4324_MONOMER
   KEGG R00525

4. L-histidine ammonia-lyase (urocanate-forming), EC 4.3.1.3
   NH4(+) + trans-urocanate <=> L-histidine zwitterion  (intracellular)
   KEGG R01168

5. L-histidinal:NAD+ oxidoreductase, EC 1.1.1.23
   H2O + L-histidinal + NAD(+) <=> 2 H(+) + NADH(2-) + L-histidine zwitterion  (intracellular)
   Genes: AZC_3149 or MetaCyc_GJF3_3185_MONOMER
   KEGG R01163

6. S-adenosyl-L-methionine:L-histidine N-methyltransferase, EC 2.1.1.-
   H(+) + S-adenosyl-L-homocysteine + N(pros)-methyl-L-histidine <=> L-histidine zwitterion + S-adenosyl-L-methionine  (intracellular)
   Genes: AZC_4469
   KEGG R01159

7. Imidazole acetaldehyde:NAD+ oxidoreductase, EC 1.2.1.3
   2 H(+) + NADH(2-) + imidazole-4-acetate <=> imidazole-4-acetaldehyde + H2O + NAD(+)  (intracellular)
   Genes: AZC_1789 or AZC_1917 or AZC_2036 or AZC_2637 or AZC_4177
   KEGG R04065

8. L-Histidinol:NAD+ oxidoreductase, EC 1.1.1.23
   H(+) + NADH(2-) + L-histidinal <=> L-histidinol(1+) + NAD(+)  (intracellular)
   Genes: AZC_3149 or MetaCyc_GJF3_3185_MONOMER
   KEGG R03012

9. L-Histidinol-phosphate phosphohydrolase, EC 3.1.3.15
   L-histidinol(1+) + phosphate <=> L-histidinol phosphate(1-) + H2O  (intracellular)
   Genes: MetaCyc_GJF3_1854_MONOMER or MetaCyc_GJF3_4323_MONOMER
   KEGG R03013

10. 5-Amino-2-oxopentanoate:2-oxoglutarate aminotransferase, EC 2.6.1.9
   3-(imidazol-4-yl)-2-oxopropyl phosphate(2-) + L-glutamate <=> L-histidinol phosphate(1-) + 2-oxoglutarate  (intracellular)
   Genes: AZC_4619 or MetaCyc_GJF3_4684_MONOMER
   KEGG R03243

11. R00270
   H(+) + H2O + 4-oxoglutaramate <=> H(+) + NH4(+) + 2-oxoglutarate  (intracellular)
   KEGG R00270

12. 1-(5-phospho-D-ribosyl)-ATP:diphosphate phospho-alpha-D-ribosyl-transferase, EC 2.4.2.17
   ATP + 5-phosphoribosyl diphosphate <=> diphosphate(3-) + 1-(5-phospho-D-ribosyl)-ATP  (intracellular)
   Genes: AZC_3117 or AZC_3118 or MetaCyc_GJF3_3153_MONOMER or MetaCyc_GJF3_3154_MONOMER
   KEGG R01071

13. Phosphoribosyl-ATP pyrophosphohydrolase, EC 3.6.1.31
   H(+) + diphosphate(3-) + 1-(5-phosphoribosyl)-5'-AMP <=> 1-(5-phospho-D-ribosyl)-ATP + H2O  (intracellular)
   Genes: AZC_4497 or MetaCyc_GJF3_4562_MONOMER
   KEGG R04035

14. D-erythro-1-(Imidazol-4-yl)glycerol 3-phosphate hydro-lyase, EC 4.2.1.19
   3-(imidazol-4-yl)-2-oxopropyl phosphate(2-) + H2O <=> D-erythro-1-(imidazol-4-yl)glycerol 3-phosphate(2-)  (intracellular)
   Genes: AZC_4502 or MetaCyc_GJF3_4567_MONOMER
   KEGG R03457

15. R04558, EC 2.4.2.-, 4.1.3.-
   H(+) + D-erythro-1-(imidazol-4-yl)glycerol 3-phosphate(2-) + 5-amino-1-(5-phospho-D-ribosyl)imidazole-4-carboxamide(2-) + L-glutamate <=> 5-[(5-phospho-1-deoxy-D-ribulos-1-ylimino)methylamino]-1-(5-phospho-D-ribosyl)imidazole-4-carboxamide + L-glutamine zwitterion  (intracellular)
   Genes: AZC_4498 or AZC_4500 or MetaCyc_GJF3_4563_MONOMER or MetaCyc_GJF3_4565_MONOMER
   KEGG R04558

16. N-(5'-Phospho-D-ribosylformimino)-5-amino-1- (5''-phospho-D-ribosyl)-4-imidazolecarboxamide ketol-isomerase, EC 5.3.1.16
   1-(5-phospho-D-ribosyl)-5-[(5-phospho-D-ribosylamino)methylideneamino]imidazole-4-carboxamide(4-) <=> 5-[(5-phospho-1-deoxy-D-ribulos-1-ylimino)methylamino]-1-(5-phospho-D-ribosyl)imidazole-4-carboxamide  (intracellular)
   Genes: AZC_4499 or MetaCyc_GJF3_4564_MONOMER
   KEGG R04640

17. 1-(5-phospho-D-ribosyl)-AMP 1,6-hydrolase, EC 3.5.4.19
   1-(5-phospho-D-ribosyl)-5-[(5-phospho-D-ribosylamino)methylideneamino]imidazole-4-carboxamide(4-) <=> 1-(5-phosphoribosyl)-5'-AMP + H2O  (intracellular)
   Genes: AZC_0941 or MetaCyc_GJF3_955_MONOMER
   KEGG R04037

18. R04282
   H(+) + H2O + 4-Imidazolone-5-propanoate <=> H(+) + formyl-isoglutamine  (intracellular)
   KEGG R04282

19. 4-imidazolone-5-propanoate amidohydrolase, EC 3.5.2.7
   H(+) + H2O + 4-Imidazolone-5-propanoate <=> H(+) + N-formimidoyl-L-glutamate(1-)  (intracellular)
   KEGG R02288

20. 4,5-Dihydro-4-oxo-5-imidazolepropanoate hydro-lyase, EC 4.2.1.49
   H(+) + 4-Imidazolone-5-propanoate <=> H(+) + H2O + trans-urocanate  (intracellular)
   KEGG R02914